Pathway: Carotenoid biosynthesis - Neisseria meningitidis H44/76 (serogroup B)
KEGG pathway nmh00906
Organism: Neisseria meningitidis H44/76 (serogroup B) (Prokaryotes > Bacteria > Betaproteobacteria > Neisseria)
The steps and any description are KEGG's general ones. This genome's genes are matched to them by orthology.
Class: Metabolism > Metabolism of terpenoids and polyketides

Reactions
Geranylgeranyl diphosphate => Prephytoene diphosphate. 2 Geranylgeranyl diphosphate <=> Diphosphate + Prephytoene diphosphate (R02065, EC 2.5.1.32). Catalysed by 15-cis-phytoene synthase: hpnD (NMBH4476_1040).
Prephytoene diphosphate => 15-cis-Phytoene. Prephytoene diphosphate <=> Diphosphate + 15-cis-Phytoene (R04218, EC 2.5.1.32). Catalysed by 15-cis-phytoene synthase: hpnD.
Prephytoene diphosphate => 15-cis-Phytoene. Prephytoene diphosphate <=> all-trans-Phytoene + Diphosphate (R07270, EC 2.5.1.32). Catalysed by 15-cis-phytoene synthase: hpnD.
